One subsystem of E. coli iJR904 (bioasp/meneco-pp), a genome-scale metabolic model of an organism or community that the file does not name: 98 reactions.
The model file names no subsystems; reactions are grouped by the subsystem or pathway that their identifiers have in BiGG, VMH, KEGG or MetaCyc, so a group may be only a fragment of its pathway.

- Apoprotein + CoA → H+ + ACP + Adenosine 3',5'-bisphosphate in the cytosol. Acyl-carrier protein synthase (EC 2.7.8.7), no gene assigned.
- 2-Demethylmenaquinone 8 + S-Adenosyl-L-methionine → H+ + Menaquinone 8 + S-Adenosyl-L-homocysteine in the cytosol. S-adenosylmethione:2-demethylmenaquinone methyltransferase, no gene assigned.
- asp-L + Menaquinone 8 → Menaquinol 8 + Iminoaspartate in the cytosol. L-aspartate oxidase, no gene assigned.
- Dihydroxyacetone phosphate + Iminoaspartate → H+ + 2 H2O + Quinolinate + Phosphate in the cytosol. Quinolinate synthase (EC 2.5.1.72), no gene assigned.
- 5-amino-1-(5-phospho-D-ribosyl)imidazole + H2O → 4 H+ + 4-Amino-2-methyl-5-phosphomethylpyrimidine + 2 Formate in the cytosol. 4-amino-2-methyl-5-phosphomethylpyrimidine synthetase, no gene assigned.
- 4-Amino-2-methyl-5-phosphomethylpyrimidine + ATP C10H12N5O13P3 → ADP C10H12N5O10P2 + 2-Methyl-4-amino-5-hydroxymethylpyrimidine diphosphate in the cytosol. Phosphomethylpyrimidine kinase (EC 2.7.4.7), no gene assigned.
- 2-Methyl-4-amino-5-hydroxymethylpyrimidine diphosphate + 4-Methyl-5-(2-phosphoethyl)-thiazole + H+ → Thiamin monophosphate + Diphosphate in the cytosol. Thiamine-phosphate diphosphorylase (EC 2.5.1.3), no gene assigned.
- 5-Amino-6-(5'-phosphoribosylamino)uracil + H+ + NADPH → NADP+ + 5-Amino-6-(5'-phosphoribitylamino)uracil in the cytosol. 5-amino-6-(5-phosphoribosylamino)uracil reductase (EC 1.1.1.193), no gene assigned.
- 5-Amino-6-(5'-phosphoribitylamino)uracil + H2O → 4-(1-D-Ribitylamino)-5-aminouracil + Phosphate in the cytosol. Pyrimidine phosphatase (EC 3.1.3.-, 3.1.3.104), no gene assigned.
- 4-(1-D-Ribitylamino)-5-aminouracil + 3,4-dihydroxy-2-butanone 4-phosphate → 6,7-Dimethyl-8-(1-D-ribityl)lumazine + 2 H2O + Phosphate in the cytosol. Riboflavin synthase (EC 2.5.1.78, 2.5.1.9), no gene assigned.
- 2 6,7-Dimethyl-8-(1-D-ribityl)lumazine → 4-(1-D-Ribitylamino)-5-aminouracil + Riboflavin C17H20N4O6 in the cytosol. Riboflavin synthase (EC 2.5.1.9), no gene assigned.
- ATP C10H12N5O13P3 + Riboflavin C17H20N4O6 → ADP C10H12N5O10P2 + H+ + FMN C17H19N4O9P in the cytosol. Riboflavin kinase (EC 2.7.1.26), no gene assigned.
- ATP C10H12N5O13P3 + FMN C17H19N4O9P + H+ → Diphosphate + FAD in the cytosol. FMN adenylyltransferase (EC 2.7.7.2), no gene assigned.
- asp-L + H+ → CO2 + ala-B in the cytosol. Aspartate 1-decarboxylase (EC 4.1.1.11, 4.1.1.15), no gene assigned.
- asp-L + Ubiquinone-8 → Iminoaspartate + Ubiquinol-8 in the cytosol. L-aspartate oxidase, no gene assigned.
- asp-L + Fumarate → Succinate + Iminoaspartate in the cytosol. L-aspartate oxidase (EC 1.5.99), no gene assigned.
- D-biotin d-sulfoxide + H+ + NADH → H2O + Biotin + NAD+ in the cytosol. Biotin sulfoxide reductase, no gene assigned.
- cys-L + Dethiobiotin ⇌ 2 H+ + ala-L + Biotin in the cytosol. Biotin synthase (ala-L producing), no gene assigned.
- ala-L + Pyridoxal 5'-phosphate → Pyruvate + Pyridoxamine 5'-phosphate in the cytosol. Alanine transaminase, no gene assigned.
- H2O + Pyridoxamine 5'-phosphate → Pyridoxamine + Phosphate in the cytosol. Hypothetical enyme (EC 3.1.3.74), no gene assigned.
- H2O + O2 + Pyridoxamine 5'-phosphate → Hydrogen peroxide + Pyridoxal 5'-phosphate + Ammonium in the cytosol. Pyridoxamine 5'-phosphate oxidase (EC 1.4.3.5), no gene assigned.
- ala-D + Pyridoxal 5'-phosphate → Pyruvate + Pyridoxamine 5'-phosphate in the cytosol. D-alanine transaminase, no gene assigned.
- Glyceraldehyde 3-phosphate + H+ + Pyruvate → CO2 + 1-deoxy-D-xylulose 5-phosphate in the cytosol. 1-deoxy-D-xylulose 5-phosphate synthase (EC 2.2.1.7), no gene assigned.
- 1-deoxy-D-xylulose 5-phosphate + H+ + NADPH → NADP+ + 2-C-methyl-D-erythritol 4-phosphate in the cytosol. 1-deoxy-D-xylulose reductoisomerase (EC 1.1.1.267), no gene assigned.
- 2-C-methyl-D-erythritol 4-phosphate + CTP C9H12N3O14P3 + H+ → 4-(cytidine 5'-diphospho)-2-C-methyl-D-erythritol + Diphosphate in the cytosol. 2-C-methyl-D-erythritol 4-phosphate cytidylyltransferase (EC 2.7.7.60), no gene assigned.
- 4-(cytidine 5'-diphospho)-2-C-methyl-D-erythritol + ATP C10H12N5O13P3 → ADP C10H12N5O10P2 + H+ + 2-phospho-4-(cytidine 5'-diphospho)-2-C-methyl-D-erythritol in the cytosol. 4-(cytidine 5'-diphospho)-2-C-methyl-D-erythritol kinase (EC 2.7.1.148), no gene assigned.
- 2-phospho-4-(cytidine 5'-diphospho)-2-C-methyl-D-erythritol → CMP C9H12N3O8P + 2-C-methyl-D-erythritol 2,4-cyclodiphosphate in the cytosol. 2-C-methyl-D-erythritol 2,4-cyclodiphosphate synthase (EC 4.6.1.12), no gene assigned.
- 1-deoxy-D-xylulose 5-phosphate + NAD+ + O-Phospho-4-hydroxy-L-threonine → CO2 + H+ + 2 H2O + Phosphate + Pyridoxine 5'-phosphate + NADH in the cytosol. Pyridoxine 5'-phosphate synthase, no gene assigned.
- H2O + Pyridoxine 5'-phosphate → Pyridoxine + Phosphate in the cytosol. Pyridoxine 5-phosphate phosphatase (EC 3.1.3.74), no gene assigned.
- ATP C10H12N5O13P3 + Pyridoxine → ADP C10H12N5O10P2 + H+ + Pyridoxine 5'-phosphate in the cytosol. Pyridoxine kinase (EC 2.7.1.35), no gene assigned.
- ATP C10H12N5O13P3 + cys-L + 1-deoxy-D-xylulose 5-phosphate + tyr-L → H+ + 4-Hydroxy-benzyl alcohol + AMP C10H12N5O7P + 4-Methyl-5-(2-phosphoethyl)-thiazole + CO2 + ala-L + H2O + Diphosphate in the cytosol. Thiazole phosphate synthesis, no gene assigned.
- ala-L + H+ + Pimeloyl-CoA ⇌ CO2 + CoA + 8-Amino-7-oxononanoate in the cytosol. 8-amino-7-oxononanoate synthase (EC 2.3.1.47), no gene assigned.
- 8-Amino-7-oxononanoate + S-Adenosyl-L-methionine ⇌ 7,8-Diaminononanoate + S-Adenosyl-4-methylthio-2-oxobutanoate in the cytosol. Adenosylmethionine-8-amino-7-oxononanoate transaminase (EC 2.6.1.62), no gene assigned.
- D-biotin d-sulfoxide + H+ + NADPH → NADP+ + H2O + Biotin in the cytosol. Biotin sulfoxide reductase (EC 1.-.-.-), no gene assigned.
- ATP C10H12N5O13P3 + Cobinamide + H2O ⇌ Adenosyl cobinamide + Diphosphate + Phosphate in the cytosol. Cobinamide adenyltransferase, no gene assigned.
- Adenosyl cobinamide + ATP C10H12N5O13P3 → ADP C10H12N5O10P2 + H+ + Adenosyl cobinamide phosphate in the cytosol. Adenosyl cobinamide kinase (EC 2.7.1.156), no gene assigned.
- Adenosyl cobinamide phosphate + GTP C10H12N5O14P3 + H+ → Adenosine-GDP-cobinamide + Diphosphate in the cytosol. Adenosyl cobinamide phosphate guanyltransferase (EC 2.7.7.62), no gene assigned.
- ATP C10H12N5O13P3 + Cob(I)alamin + H2O ⇌ Adenosylcobalamin + Diphosphate + Phosphate in the cytosol. Cob(I)alamin adenosyltransferase (EC 2.5.1.17), no gene assigned.
- Chorismate → Pyruvate + 4-Hydroxybenzoate in the cytosol. Chorismate pyruvate lyase (EC 4.1.3.40), no gene assigned.
- 4-Hydroxybenzoate + All-trans-Octaprenyl diphosphate → 3-Octaprenyl-4-hydroxybenzoate + Diphosphate in the cytosol. Hydroxybenzoate octaprenyltransferase (EC 2.5.1.39), no gene assigned.
- ru5p-D → H+ + 3,4-dihydroxy-2-butanone 4-phosphate + Formate in the cytosol. 3,4-Dihydroxy-2-butanone-4-phosphate synthase (EC 4.1.99.12), no gene assigned.
- 7,8-Dihydrofolate + H+ + NADPH ⇌ NADP+ + 5,6,7,8-Tetrahydrofolate in the cytosol. Dihydrofolate reductase (EC 1.5.1.3), no gene assigned.
- 1-hydroxy-2-methyl-2-(E)-butenyl 4-diphosphate + H+ + NADH → Dimethylallyl diphosphate + H2O + NAD+ in the cytosol. 1-hydroxy-2-methyl-2-(E)-butenyl 4-diphosphate reductase (dmpp) (EC 1.17.1.2), no gene assigned.
- 2-Octaprenyl-3-methyl-5-hydroxy-6-methoxy-1,4-benzoquinol + S-Adenosyl-L-methionine → H+ + Ubiquinol-8 + S-Adenosyl-L-homocysteine in the cytosol. 3-Dimethylubiquinonol 3-methyltransferase (EC 2.1.1.64), no gene assigned.
- ATP C10H12N5O13P3 + 1-deoxy-D-xylulose → ADP C10H12N5O10P2 + H+ + 1-deoxy-D-xylulose 5-phosphate in the cytosol. 1-Deoxy-D-xylulose kinase (EC 2.7.1), no gene assigned.
- D-Erythrose 4-phosphate + H2O + NAD+ ⇌ 2 H+ + 4-Phospho-D-erythronate + NADH in the cytosol. Erythrose 4-phosphate dehydrogenase (EC 1.2.1.72), no gene assigned.
- 4-Phospho-D-erythronate + NAD+ ⇌ 2-Oxo-3-hydroxy-4-phosphobutanoate + H+ + NADH in the cytosol. Erythronate 4-phosphate (4per) dehydrogenase (EC 1.1.1.290), no gene assigned.
- glu-L + 2-Oxo-3-hydroxy-4-phosphobutanoate ⇌ 2-Oxoglutarate + O-Phospho-4-hydroxy-L-threonine in the cytosol. O-Phospho-4-hydroxy-L-threonine:2-oxoglutarate aminotransferase (EC 2.6.1.52), no gene assigned.
- H2O + O-Phospho-4-hydroxy-L-threonine → 4-Hydroxy-L-threonine + Phosphate in the cytosol. 4-Hydroxy-L-threonine synthase (EC 4.2.3, 4.2.3.1), no gene assigned.
- ATP C10H12N5O13P3 + cys-L + glu-L → ADP C10H12N5O10P2 + H+ + Gamma-L-Glutamyl-L-cysteine + Phosphate in the cytosol. Gamma-glutamylcysteine synthetase (EC 6.3.2.2), no gene assigned.
- ATP C10H12N5O13P3 + glu-L + TRNA (Glu) → Diphosphate + AMP C10H12N5O7P + L-Glutamyl-tRNA(Glu) in the cytosol. Glutamyl-tRNA synthetase (EC 6.1.1, 6.1.1.17, 6.1.1.24), no gene assigned.
- Oxidized glutathione + H+ + NADPH ⇌ 2 Reduced glutathione + NADP+ in the cytosol. Glutathione oxidoreductase (EC 1.8.1.7), no gene assigned.
- GTP C10H12N5O14P3 + H2O → 2-Amino-4-hydroxy-6-(erythro-1,2,3-trihydroxypropyl)dihydropteridine triphosphate + Formate in the cytosol. GTP cyclohydrolase I (EC 3.5.4.16), no gene assigned.
- 2-Amino-4-hydroxy-6-(erythro-1,2,3-trihydroxypropyl)dihydropteridine triphosphate + H2O → Dihydroneopterin monophosphate + H+ + Diphosphate in the cytosol. Dihydroneopterin triphosphate pyrophosphatase (EC 3.6.1.67), no gene assigned.
- Dihydroneopterin monophosphate + H2O → Phosphate + Dihydroneopterin in the cytosol. Dihydroneopterin monophosphate dephosphorylase (EC 3.6.1, 3.6.1.-), no gene assigned.
- GTP C10H12N5O14P3 + 3 H2O → 2,5-Diamino-6-(ribosylamino)-4-(3H)-pyrimidinone 5'-phosphate + 2 H+ + Diphosphate + Formate in the cytosol. GTP cyclohydrolase II (25drapp) (EC 3.5.4.25), no gene assigned.
- 4-Amino-5-hydroxymethyl-2-methylpyrimidine + ATP C10H12N5O13P3 → ADP C10H12N5O10P2 + H+ + 4-Amino-2-methyl-5-phosphomethylpyrimidine in the cytosol. Hydroxymethylpyrimidine kinase (ATP) (EC 2.7.1.49), no gene assigned.
- 6-hydroxymethyl dihydropterin + ATP C10H12N5O13P3 → H+ + AMP C10H12N5O7P + 6-hydroxymethyl-dihydropterin pyrophosphate in the cytosol. 6-hydroxymethyl-dihydropterin pyrophosphokinase (EC 2.7.6.3), no gene assigned.
- 4-Aminobenzoate + 6-hydroxymethyl-dihydropterin pyrophosphate → H+ + Diphosphate + Dihydropteroate in the cytosol. Dihydropteroate synthase (EC 2.5.1.15), no gene assigned.
- H2O + Isochorismate → Pyruvate + 2,3-Dihydro-2,3-dihydroxybenzoate in the cytosol. Isochorismatase (EC 3.3.2.1), no gene assigned.
- 2,3-Dihydro-2,3-dihydroxybenzoate + NAD+ ⇌ H+ + 2,3-Dihydroxybenzoate + NADH in the cytosol. 2,3-dihydro-2,3-dihydroxybenzoate dehydrogenase (EC 1.3.1.28), no gene assigned.
- 2,3-Dihydroxybenzoate + ATP C10H12N5O13P3 ⇌ Diphosphate + (2,3-Dihydroxybenzoyl)adenylate in the cytosol. 2,3-dihydroxybenzoate adenylate synthase (EC 2.7.7.58), no gene assigned.
- 3 (2,3-Dihydroxybenzoyl)adenylate + 3 L-seryl-AMP → 6 H+ + Enterochelin + 6 AMP C10H12N5O7P in the cytosol. Enterochelin synthase, no gene assigned.
- 1-hydroxy-2-methyl-2-(E)-butenyl 4-diphosphate + H+ + NADH → H2O + Isopentenyl diphosphate + NAD+ in the cytosol. 1-hydroxy-2-methyl-2-(E)-butenyl 4-diphosphate reductase (ipdp) (EC 1.17.1.2), no gene assigned.
- Geranyl diphosphate + Isopentenyl diphosphate → Farnesyl diphosphate + Diphosphate in the cytosol. Geranyltranstransferase (EC 2.5.1.10), no gene assigned.
- Farnesyl diphosphate + H2O + Protoheme C34H30FeN4O4 → Diphosphate + Heme O C49H56FeN4O5 in the cytosol. Heme O synthase (EC 2.5.1.-), no gene assigned.
- Farnesyl diphosphate + 5 Isopentenyl diphosphate → All-trans-Octaprenyl diphosphate + 5 Diphosphate in the cytosol. Octaprenyl pyrophosphate synthase (EC 2.5.1.90), no gene assigned.
- 3-Methyl-2-oxobutanoate + H2O + 5,10-Methylenetetrahydrofolate → 5,6,7,8-Tetrahydrofolate + 2-Dehydropantoate in the cytosol. 3-methyl-2-oxobutanoate hydroxymethyltransferase (EC 2.1.2.11), no gene assigned.
- 2-Dehydropantoate + H+ + NADPH → NADP+ + (R)-Pantoate in the cytosol. 2-dehydropantoate 2-reductase (EC 1.1.1.169), no gene assigned.
- H2O + NAD+ → NMN C11H14N2O8P + 2 H+ + AMP C10H12N5O7P in the cytosol. NAD diphosphatase (EC 3.6.1.22, 3.6.1.9), no gene assigned.
- ATP C10H12N5O13P3 + H+ + NMN C11H14N2O8P → Diphosphate + NAD+ in the cytosol. Nicotinamide-nucleotide adenylyltransferase (EC 2.7.7.1, 2.7.7.18), no gene assigned.
- H2O + NMN C11H14N2O8P → H+ + Alpha-D-Ribose 5-phosphate + Nicotinamide in the cytosol. NMN nucleosidase (EC 3.2.2.14), no gene assigned.
- H2O + Nicotinamide → Nicotinate + Ammonium in the cytosol. Nicotinamidase (EC 3.5.1.19), no gene assigned.
- ATP C10H12N5O13P3 + H2O + Nicotinate + 5-Phospho-alpha-D-ribose 1-diphosphate → ADP C10H12N5O10P2 + Diphosphate + Phosphate + Nicotinate D-ribonucleotide in the cytosol. Nicotinic acid mononucleotide pyrophosphorylase (EC 6.3.4.21), no gene assigned.
- H2O + NAD+ → 2 H+ + AMP C10H12N5O7P + NMN C11H14N2O8P in the extraorganism. NAD diphosphatase (extracellular) (EC 3.6.1.22, 3.6.1.9), no gene assigned.
- ATP C10H12N5O13P3 + NAD+ → ADP C10H12N5O10P2 + NADP+ + H+ in the cytosol. NAD kinase (EC 2.7.1.23), no gene assigned.
- H2O + NADP+ → Phosphate + NAD+ in the cytosol. NADP phosphatase (EC 3.1.3.-, 3.1.3.1, 3.1.3.2), no gene assigned.
- ATP C10H12N5O13P3 + Deamino-NAD+ + Ammonium → H+ + Diphosphate + NAD+ + AMP C10H12N5O7P in the cytosol. NAD synthase (nh3) (EC 6.3.1.5, 6.3.5.1), no gene assigned.
- O-Succinylbenzoyl-CoA → 1,4-Dihydroxy-2-naphthoate + CoA in the cytosol. Naphthoate synthase (EC 4.1.3.36), no gene assigned.
- 2-Octaprenyl-6-hydroxyphenol + S-Adenosyl-L-methionine → H+ + 2-Octaprenyl-6-methoxyphenol + S-Adenosyl-L-homocysteine in the cytosol. 2-octaprenyl-6-hydroxyphenol methylase (EC 2.1.1.222), no gene assigned.
- 2-Octaprenyl-6-methoxy-1,4-benzoquinol + S-Adenosyl-L-methionine → H+ + 2-Octaprenyl-3-methyl-6-methoxy- 1,4-benzoquinol + S-Adenosyl-L-homocysteine in the cytosol. 2-Octaprenyl-6-methoxy-benzoquinol methylase (EC 2.1.1.201), no gene assigned.
- ATP C10H12N5O13P3 + (R)-Pantothenate → ADP C10H12N5O10P2 + H+ + D-4'-Phosphopantothenate in the cytosol. Pantothenate kinase (EC 2.7.1.33), no gene assigned.
- 2 5-Amino-4-oxopentanoate → H+ + 2 H2O + Porphobilinogen in the cytosol. Porphobilinogen synthase (EC 4.2.1.24), no gene assigned.
- H2O + 4 Porphobilinogen → Hydroxymethylbilane + 4 Ammonium in the cytosol. Hydroxymethylbilane synthase (EC 2.5.1.61, 4.3.1.8), no gene assigned.
- Hydroxymethylbilane → Uroporphyrinogen III + H2O in the cytosol. Uroporphyrinogen-III synthase (EC 4.2.1.75), no gene assigned.
- 2 S-Adenosyl-L-methionine + Uroporphyrinogen III → H+ + Dihydrosirohydrochlorin + 2 S-Adenosyl-L-homocysteine in the cytosol. Uroporphyrinogen methyltransferase (EC 2.1.1.107), no gene assigned.
- Dihydrosirohydrochlorin + NAD+ → H+ + Sirohydrochlorin + NADH in the cytosol. Sirohydrochlorin dehydrogenase (NAD) (EC 1.3.1.76), no gene assigned.
- Fe2+ + Sirohydrochlorin → 3 H+ + Siroheme C42H36FeN4O16 in the cytosol. Sirohydrochlorin ferrochelatase (EC 4.99.1.4), no gene assigned.
- 4 H+ + Uroporphyrinogen III → Coproporphyrinogen III + 4 CO2 in the cytosol. Uroporphyrinogen decarboxylase (uroporphyrinogen III) (EC 4.1.1.37), no gene assigned.
- Coproporphyrinogen III + 2 H+ + O2 → 2 CO2 + 2 H2O + Protoporphyrinogen IX in the cytosol. Coproporphyrinogen oxidase (O2 required) (EC 1.3.3.3), no gene assigned.
- 1.5 O2 + Protoporphyrinogen IX → 3 H2O + Protoporphyrin in the cytosol. Protoporphyrinogen oxidase (aerobic) (EC 1.3.3.4), no gene assigned.
- Fe2+ + Protoporphyrin → 2 H+ + Protoheme C34H30FeN4O4 in the cytosol. Ferrochelatase (EC 4.99.1.1), no gene assigned.
- N-((R)-4-Phosphopantothenoyl)-L-cysteine + H+ → CO2 + Pantetheine 4'-phosphate in the cytosol. Phosphopantothenoylcysteine decarboxylase (EC 4.1.1.36), no gene assigned.
- ATP C10H12N5O13P3 + H+ + Pantetheine 4'-phosphate → Dephospho-CoA + Diphosphate in the cytosol. Pantetheine-phosphate adenylyltransferase (EC 2.7.7.3), no gene assigned.
- ATP C10H12N5O13P3 + Dephospho-CoA → ADP C10H12N5O10P2 + H+ + CoA in the cytosol. Dephospho-CoA kinase (EC 2.7.1.24), no gene assigned.
- ATP C10H12N5O13P3 + Pyridoxal → ADP C10H12N5O10P2 + H+ + Pyridoxal 5'-phosphate in the cytosol. Pyridoxal kinase (EC 2.7.1.35), no gene assigned.
- N1-(5-Phospho-alpha-D-ribosyl)-5,6-dimethylbenzimidazole + H2O → N1-(alpha-D-ribosyl)-5,6-dimethylbenzimidazole + Phosphate in the cytosol. Alpha-ribazole 5-phosphate phosphatase (EC 3.1.3.73), no gene assigned.
- ATP C10H12N5O13P3 + H+ + ser-L ⇌ L-seryl-AMP + Diphosphate in the cytosol. (L-seryl)adenylate synthase, no gene assigned.

Subsystem: Cofactor and Prosthetic Group Biosynthesis